# Cardiolipin Biosynthesis CL(18:2(9Z,12Z)/22:5(4Z,7Z,10Z,13Z,16Z)/22:5(7Z,10Z,13Z,16Z,19Z)/22:5(4Z,7Z,10Z,13Z,16Z)) (SMP0029502, PW030379)

Organism: Homo sapiens
Category: Metabolite Pathway / Metabolic

## Summary
Cardiolipin (CL) is an important component of the inner mitochondrial membrane where it constitutes about 20% of the total lipid composition. It is essential for the optimal function of numerous enzymes that are involved in mitochondrial energy metabolism. (Wikipedia) Cardiolipin biosynthesis occurs mainly in the mitochondria, but there also exists an alternative synthesis route for CDP-diacylglycerol that takes place in the endoplasmic reticulum. This second route may supplement this pathway. All membrane-localized enzymes are coloured dark green in the image. First, dihydroxyacetone phosphate (or glycerone phosphate) from glycolysis is used by the cytosolic enzyme glycerol-3-phosphate dehydrogenase [NAD(+)] to synthesize sn-glycerol 3-phosphate. Second, the mitochondrial outer membrane enzyme glycerol-3-phosphate acyltransferase esterifies an acyl-group to the sn-1 position of sn-glycerol 3-phosphate to form 1-acyl-sn-glycerol 3-phosphate (lysophosphatidic acid or LPA). Third, the enzyme 1-acyl-sn-glycerol-3-phosphate acyltransferase converts LPA into phosphatidic acid (PA or 1,2-diacyl-sn-glycerol 3-phosphate) by esterifying an acyl-group to the sn-2 position of the glycerol backbone. PA is then transferred to the inner mitochondrial membrane to continue cardiolipin synthesis. Fourth, magnesium-dependent phosphatidate cytidylyltransferase catalyzes the conversion of PA into CDP-diacylglycerol. Fifth, CDP-diacylglycerol--glycerol-3-phosphate 3-phosphatidyltransferase synthesizes phosphatidylglycerophosphate (PGP). Sixth, phosphatidylglycerophosphatase and protein-tyrosine phosphatase dephosphorylates PGP to form phosphatidylglycerol (PG). Last, cardiolipin synthase catalyzes the synthesis of cardiolipin by transferring a phosphatidyl group from a second CDP-diacylglycerol to PG. It requires a divalent metal cation cofactor.

## Reactions
1. NADH + Dihydroxyacetone phosphate + Hydrogen Ion => NAD + Glycerol 3-phosphate; enzyme: Glycerol-3-phosphate dehydrogenase [NAD(+)], cytoplasmic (GPD1)
2. Linoleoyl-CoA + Glycerol 3-phosphate => Coenzyme A + LPA(18:2(9Z,12Z)/0:0); enzyme: Glycerol-3-phosphate acyltransferase 1, mitochondrial (GPAM)
3. Osbondoyl-CoA + LPA(18:2(9Z,12Z)/0:0) => Coenzyme A + PA(18:2(9Z,12Z)/22:5(4Z,7Z,10Z,13Z,16Z)); enzyme: 1-acyl-sn-glycerol-3-phosphate acyltransferase epsilon (AGPAT5)
4. PA(18:2(9Z,12Z)/22:5(4Z,7Z,10Z,13Z,16Z)) + Cytidine triphosphate => CDP-DG(18:2(9Z,12Z)/22:5(4Z,7Z,10Z,13Z,16Z)) + Pyrophosphate; enzyme: Phosphatidate cytidylyltransferase 2 (CDS2); EC 2.7.7.41
5. CDP-DG(18:2(9Z,12Z)/22:5(4Z,7Z,10Z,13Z,16Z)) + Glycerol 3-phosphate => Cytidine monophosphate + PGP(18:2(9Z,12Z)/22:5(4Z,7Z,10Z,13Z,16Z)); enzyme: CDP-diacylglycerol--glycerol-3-phosphate 3-phosphatidyltransferase, mitochondrial (PGS1); EC 2.7.8.5
6. Water + PGP(18:2(9Z,12Z)/22:5(4Z,7Z,10Z,13Z,16Z)) => PG(18:2(9Z,12Z)/22:5(4Z,7Z,10Z,13Z,16Z)) + Phosphate; enzyme: Phosphatidylglycerophosphatase and protein-tyrosine phosphatase 1 (PTPMT1)
7. PG(18:2(9Z,12Z)/22:5(4Z,7Z,10Z,13Z,16Z)) + CDP-DG(22:5(7Z,10Z,13Z,16Z,19Z)/22:5(4Z,7Z,10Z,13Z,16Z)) => Cytidine monophosphate + CL(18:2(9Z,12Z)/22:5(4Z,7Z,10Z,13Z,16Z)/22:5(7Z,10Z,13Z,16Z,19Z)/22:5(4Z,7Z,10Z,13Z,16Z)); enzyme: Cardiolipin synthase (CRLS1)

## Linked pathways
Glycolysis via Dihydroxyacetone phosphate

## Proteins
Phosphatidate cytidylyltransferase 2 (CDS2, O95674); Cardiolipin synthase (CRLS1, Q9UJA2); CDP-diacylglycerol--glycerol-3-phosphate 3-phosphatidyltransferase, mitochondrial (PGS1, Q32NB8); Glycerol-3-phosphate acyltransferase 1, mitochondrial (GPAM, Q9HCL2); Glycerol-3-phosphate dehydrogenase [NAD(+)], cytoplasmic (GPD1, P21695); Phosphatidylglycerophosphatase and protein-tyrosine phosphatase 1 (PTPMT1, Q8WUK0); 1-acyl-sn-glycerol-3-phosphate acyltransferase epsilon (AGPAT5, Q9NUQ2)

## Metabolites
CDP-DG(18:2(9Z,12Z)/22:5(4Z,7Z,10Z,13Z,16Z)); CDP-DG(22:5(7Z,10Z,13Z,16Z,19Z)/22:5(4Z,7Z,10Z,13Z,16Z)); CL(18:2(9Z,12Z)/22:5(4Z,7Z,10Z,13Z,16Z)/22:5(7Z,10Z,13Z,16Z,19Z)/22:5(4Z,7Z,10Z,13Z,16Z)); Coenzyme A; Cytidine monophosphate; Cytidine triphosphate; Dihydroxyacetone phosphate; Glycerol 3-phosphate; Hydrogen Ion; LPA(18:2(9Z,12Z)/0:0); Linoleoyl-CoA; NAD; NADH; Osbondoyl-CoA; PA(18:2(9Z,12Z)/22:5(4Z,7Z,10Z,13Z,16Z)); PG(18:2(9Z,12Z)/22:5(4Z,7Z,10Z,13Z,16Z)); PGP(18:2(9Z,12Z)/22:5(4Z,7Z,10Z,13Z,16Z)); Phosphate; Pyrophosphate; Water

## References
PMID 16678169, PMID 21173190, PMID 22409430, PMID 18238778, PMID 16460752, PMID 24549054, PMID 7772607, PMID 14702039, PMID 17974005